# Fatty acid biosynthesis - Streptococcus agalactiae COH1
KEGG pathway sagt00061
Organism: Streptococcus agalactiae COH1 (Prokaryotes > Bacteria > Bacilli > Streptococcus)
The steps and any description are KEGG's general ones. This genome's genes are matched to them by orthology.
Class: Metabolism > Lipid metabolism

Fatty acid biosynthesis, elongation (module M00083, complete in this genome):
(1) Acetyl-[acyl-carrier protein] + Malonyl-[acyl-carrier protein] => Acetoacetyl-[acp]. Acetyl-[acyl-carrier protein] + Malonyl-[acyl-carrier protein] <=> Acetoacetyl-[acp] + CO2 + Acyl-carrier protein (R04355, EC 2.3.1.179). Catalysed by 3-oxoacyl-[acyl-carrier-protein] synthase II: GBSCOH1_0329.
(2) Acetoacetyl-[acp] <=> (3R)-3-Hydroxybutanoyl-[acyl-carrier protein]. (3R)-3-Hydroxybutanoyl-[acyl-carrier protein] + NADP+ <=> Acetoacetyl-[acp] + NADPH + H+ (R04533, EC 1.1.1.100). Catalysed by 3-oxoacyl-[acyl-carrier protein] reductase: GBSCOH1_0328, GBSCOH1_1400.
(3) (3R)-3-Hydroxybutanoyl-[acyl-carrier protein] <=> But-2-enoyl-[acyl-carrier protein]. (3R)-3-Hydroxybutanoyl-[acyl-carrier protein] <=> But-2-enoyl-[acyl-carrier protein] + H2O (R04428, EC 4.2.1.59). Catalysed by 3-hydroxyacyl-[acyl-carrier-protein] dehydratase: GBSCOH1_0589, GBSCOH1_0331.
(4) But-2-enoyl-[acyl-carrier protein] <=> Butyryl-[acp]. Butyryl-[acp] + NAD+ <=> But-2-enoyl-[acyl-carrier protein] + NADH + H+ (R04429, EC 1.3.1.9). Catalysed by enoyl-[acyl-carrier protein] reductase II: GBSCOH1_0326.
(5) Butyryl-[acp] + Malonyl-[acyl-carrier protein] => 3-Oxohexanoyl-[acp]. Butyryl-[acp] + Malonyl-[acyl-carrier protein] <=> 3-Oxohexanoyl-[acp] + CO2 + Acyl-carrier protein (R04952, EC 2.3.1.179). Catalysed by 3-oxoacyl-[acyl-carrier-protein] synthase II: GBSCOH1_0329.
(6) 3-Oxohexanoyl-[acp] <=> (3R)-3-Hydroxyhexanoyl-[acyl-carrier protein]. (3R)-3-Hydroxyhexanoyl-[acyl-carrier protein] + NADP+ <=> 3-Oxohexanoyl-[acp] + NADPH + H+ (R04953, EC 1.1.1.100). Catalysed by 3-oxoacyl-[acyl-carrier protein] reductase: GBSCOH1_0328, GBSCOH1_1400.
(7) (3R)-3-Hydroxyhexanoyl-[acyl-carrier protein] <=> trans-Hex-2-enoyl-[acp]. (3R)-3-Hydroxyhexanoyl-[acyl-carrier protein] <=> trans-Hex-2-enoyl-[acp] + H2O (R04954, EC 4.2.1.59). Catalysed by 3-hydroxyacyl-[acyl-carrier-protein] dehydratase: GBSCOH1_0589, GBSCOH1_0331.
(8) trans-Hex-2-enoyl-[acp] <=> Hexanoyl-[acp]. Hexanoyl-[acp] + NAD+ <=> trans-Hex-2-enoyl-[acp] + NADH + H+ (R04955, EC 1.3.1.9). Catalysed by enoyl-[acyl-carrier protein] reductase II: GBSCOH1_0326.
(9) Hexanoyl-[acp] + Malonyl-[acyl-carrier protein] => 3-Oxooctanoyl-[acp]. Hexanoyl-[acp] + Malonyl-[acyl-carrier protein] <=> 3-Oxooctanoyl-[acp] + CO2 + Acyl-carrier protein (R04957, EC 2.3.1.179). Catalysed by 3-oxoacyl-[acyl-carrier-protein] synthase II: GBSCOH1_0329.
(10) 3-Oxooctanoyl-[acp] <=> (3R)-3-Hydroxyoctanoyl-[acyl-carrier protein]. (3R)-3-Hydroxyoctanoyl-[acyl-carrier protein] + NADP+ <=> 3-Oxooctanoyl-[acp] + NADPH + H+ (R04536, EC 1.1.1.100). Catalysed by 3-oxoacyl-[acyl-carrier protein] reductase: GBSCOH1_0328, GBSCOH1_1400.
(11) (3R)-3-Hydroxyoctanoyl-[acyl-carrier protein] <=> trans-Oct-2-enoyl-[acp]. (3R)-3-Hydroxyoctanoyl-[acyl-carrier protein] <=> trans-Oct-2-enoyl-[acp] + H2O (R04537, EC 4.2.1.59). Catalysed by 3-hydroxyacyl-[acyl-carrier-protein] dehydratase: GBSCOH1_0589, GBSCOH1_0331.
(12) trans-Oct-2-enoyl-[acp] <=> Octanoyl-[acp]. Octanoyl-[acp] + NAD+ <=> trans-Oct-2-enoyl-[acp] + NADH + H+ (R04958, EC 1.3.1.9). Catalysed by enoyl-[acyl-carrier protein] reductase II: GBSCOH1_0326.
(13) Octanoyl-[acp] + Malonyl-[acyl-carrier protein] => 3-Oxodecanoyl-[acp]. Octanoyl-[acp] + Malonyl-[acyl-carrier protein] <=> 3-Oxodecanoyl-[acp] + CO2 + Acyl-carrier protein (R04960, EC 2.3.1.179). Catalysed by 3-oxoacyl-[acyl-carrier-protein] synthase II: GBSCOH1_0329.
(14) 3-Oxodecanoyl-[acp] <=> (3R)-3-Hydroxydecanoyl-[acyl-carrier protein]. (3R)-3-Hydroxydecanoyl-[acyl-carrier protein] + NADP+ <=> 3-Oxodecanoyl-[acp] + NADPH (R04534, EC 1.1.1.100). Catalysed by 3-oxoacyl-[acyl-carrier protein] reductase: GBSCOH1_0328, GBSCOH1_1400.
(15) (3R)-3-Hydroxydecanoyl-[acyl-carrier protein] <=> trans-Dec-2-enoyl-[acp]. (3R)-3-Hydroxydecanoyl-[acyl-carrier protein] <=> trans-Dec-2-enoyl-[acp] + H2O (R04535, EC 4.2.1.59). Catalysed by 3-hydroxyacyl-[acyl-carrier-protein] dehydratase: GBSCOH1_0589, GBSCOH1_0331.
(16) trans-Dec-2-enoyl-[acp] <=> Decanoyl-[acp]. Decanoyl-[acp] + NAD+ <=> trans-Dec-2-enoyl-[acp] + NADH + H+ (R04961, EC 1.3.1.9). Catalysed by enoyl-[acyl-carrier protein] reductase II: GBSCOH1_0326.
(17) Decanoyl-[acp] + Malonyl-[acyl-carrier protein] => 3-Oxododecanoyl-[acp]. Decanoyl-[acp] + Malonyl-[acyl-carrier protein] <=> 3-Oxododecanoyl-[acp] + CO2 + Acyl-carrier protein (R04963, EC 2.3.1.179). Catalysed by 3-oxoacyl-[acyl-carrier-protein] synthase II: GBSCOH1_0329.
(18) 3-Oxododecanoyl-[acp] <=> (3R)-3-Hydroxydodecanoyl-[acyl-carrier protein]. (3R)-3-Hydroxydodecanoyl-[acyl-carrier protein] + NADP+ <=> 3-Oxododecanoyl-[acp] + NADPH + H+ (R04964, EC 1.1.1.100). Catalysed by 3-oxoacyl-[acyl-carrier protein] reductase: GBSCOH1_0328, GBSCOH1_1400.
(19) (3R)-3-Hydroxydodecanoyl-[acyl-carrier protein] <=> trans-Dodec-2-enoyl-[acp]. (3R)-3-Hydroxydodecanoyl-[acyl-carrier protein] <=> trans-Dodec-2-enoyl-[acp] + H2O (R04965, EC 4.2.1.59). Catalysed by 3-hydroxyacyl-[acyl-carrier-protein] dehydratase: GBSCOH1_0589, GBSCOH1_0331.
(20) trans-Dodec-2-enoyl-[acp] <=> Dodecanoyl-[acyl-carrier protein]. Dodecanoyl-[acyl-carrier protein] + NAD+ <=> trans-Dodec-2-enoyl-[acp] + NADH + H+ (R04724, EC 1.3.1.9). Catalysed by enoyl-[acyl-carrier protein] reductase II: GBSCOH1_0326.
(21) Dodecanoyl-[acyl-carrier protein] + Malonyl-[acyl-carrier protein] => 3-Oxotetradecanoyl-[acp]. Dodecanoyl-[acyl-carrier protein] + Malonyl-[acyl-carrier protein] <=> 3-Oxotetradecanoyl-[acp] + CO2 + Acyl-carrier protein (R04726, EC 2.3.1.179). Catalysed by 3-oxoacyl-[acyl-carrier-protein] synthase II: GBSCOH1_0329.
(22) 3-Oxotetradecanoyl-[acp] <=> (3R)-3-Hydroxytetradecanoyl-[acyl-carrier protein]. (3R)-3-Hydroxytetradecanoyl-[acyl-carrier protein] + NADP+ <=> 3-Oxotetradecanoyl-[acp] + NADPH + H+ (R04566, EC 1.1.1.100). Catalysed by 3-oxoacyl-[acyl-carrier protein] reductase: GBSCOH1_0328, GBSCOH1_1400.
(23) (3R)-3-Hydroxytetradecanoyl-[acyl-carrier protein] <=> trans-Tetradec-2-enoyl-[acp]. (3R)-3-Hydroxytetradecanoyl-[acyl-carrier protein] <=> trans-Tetradec-2-enoyl-[acp] + H2O (R04568, EC 4.2.1.59). Catalysed by 3-hydroxyacyl-[acyl-carrier-protein] dehydratase: GBSCOH1_0589, GBSCOH1_0331.
(24) trans-Tetradec-2-enoyl-[acp] <=> Tetradecanoyl-[acp]. Tetradecanoyl-[acp] + NAD+ <=> trans-Tetradec-2-enoyl-[acp] + NADH + H+ (R04966, EC 1.3.1.9). Catalysed by enoyl-[acyl-carrier protein] reductase II: GBSCOH1_0326.
(25) Tetradecanoyl-[acp] + Malonyl-[acyl-carrier protein] => 3-Oxohexadecanoyl-[acp]. Tetradecanoyl-[acp] + Malonyl-[acyl-carrier protein] <=> 3-Oxohexadecanoyl-[acp] + CO2 + Acyl-carrier protein (R04968, EC 2.3.1.179). Catalysed by 3-oxoacyl-[acyl-carrier-protein] synthase II: GBSCOH1_0329.
(26) 3-Oxohexadecanoyl-[acp] <=> (3R)-3-Hydroxypalmitoyl-[acyl-carrier protein]. (3R)-3-Hydroxypalmitoyl-[acyl-carrier protein] + NADP+ <=> 3-Oxohexadecanoyl-[acp] + NADPH + H+ (R04543, EC 1.1.1.100). Catalysed by 3-oxoacyl-[acyl-carrier protein] reductase: GBSCOH1_0328, GBSCOH1_1400.
(27) (3R)-3-Hydroxypalmitoyl-[acyl-carrier protein] <=> trans-Hexadec-2-enoyl-[acp]. (3R)-3-Hydroxypalmitoyl-[acyl-carrier protein] <=> trans-Hexadec-2-enoyl-[acp] + H2O (R04544, EC 4.2.1.59). Catalysed by 3-hydroxyacyl-[acyl-carrier-protein] dehydratase: GBSCOH1_0589, GBSCOH1_0331.
(28) trans-Hexadec-2-enoyl-[acp] <=> Hexadecanoyl-[acp]. Hexadecanoyl-[acp] + NAD+ <=> trans-Hexadec-2-enoyl-[acp] + NADH + H+ (R04969, EC 1.3.1.9). Catalysed by enoyl-[acyl-carrier protein] reductase II: GBSCOH1_0326.

Fatty acid biosynthesis, initiation (module M00082, complete in this genome):
(1) Acetyl-CoA <=> Malonyl-CoA. ATP + Acetyl-CoA + HCO3- <=> ADP + Orthophosphate + Malonyl-CoA (R00742, EC 6.4.1.2). Catalysed by acetyl-CoA carboxylase, biotin carboxylase subunit: GBSCOH1_0332; acetyl-CoA carboxylase carboxyl transferase subunit alpha: GBSCOH1_0334; acetyl-CoA carboxylase carboxyl transferase subunit beta: GBSCOH1_0333; acetyl-CoA carboxylase biotin carboxyl carrier protein: GBSCOH1_0330.
(2) Malonyl-CoA => Malonyl-[acyl-carrier protein]. Malonyl-CoA + Acyl-carrier protein <=> CoA + Malonyl-[acyl-carrier protein] (R01626, EC 2.3.1.39). Catalysed by [acyl-carrier-protein] S-malonyltransferase: GBSCOH1_0327.
(3) From the substrate of step 1: Acetyl-CoA => Acetyl-[acyl-carrier protein]. Reaction R01624. No gene is listed for this step.
(4) Acetyl-[acyl-carrier protein] + Malonyl-[acyl-carrier protein] => Acetoacetyl-[acp]. Reaction R04355 (GBSCOH1_0329), as in step 1 of module M00083.
* Alternative to steps 3-4: Acetyl-CoA + Malonyl-[acyl-carrier protein] => Acetoacetyl-[acp]. Acetyl-CoA + Malonyl-[acyl-carrier protein] <=> Acetoacetyl-[acp] + CoA + CO2 (R10707, EC 2.3.1.180). Catalysed by 3-oxoacyl-[acyl-carrier-protein] synthase III: GBSCOH1_0324.

Further reactions:
* Hexadecanoic acid => Palmitoyl-CoA. ATP + Hexadecanoic acid + CoA <=> AMP + Palmitoyl-CoA + Diphosphate (R01280, EC 6.2.1.3). Catalysed by long-chain-fatty-acid---CoA ligase: GBSCOH1_0451.
* Acyl-[acyl-carrier protein] + Malonyl-[acyl-carrier protein] => 3-Oxoacyl-[acyl-carrier protein]. Acyl-[acyl-carrier protein] + Malonyl-[acyl-carrier protein] <=> 3-Oxoacyl-[acyl-carrier protein] + CO2 + Acyl-carrier protein (R02768, EC 2.3.1.179). Catalysed by 3-oxoacyl-[acyl-carrier-protein] synthase II: GBSCOH1_0329.
* 3-Oxoacyl-[acyl-carrier protein] <=> (3R)-3-Hydroxyacyl-[acyl-carrier protein]. (3R)-3-Hydroxyacyl-[acyl-carrier protein] + NADP+ <=> 3-Oxoacyl-[acyl-carrier protein] + NADPH + H+ (R02767, EC 1.1.1.100). Catalysed by 3-oxoacyl-[acyl-carrier protein] reductase: GBSCOH1_0328, GBSCOH1_1400.
* (3R)-3-Hydroxyacyl-[acyl-carrier protein] <=> trans-2,3-Dehydroacyl-[acyl-carrier protein]. (3R)-3-Hydroxyacyl-[acyl-carrier protein] <=> trans-2,3-Dehydroacyl-[acyl-carrier protein] + H2O (R10208, EC 4.2.1.59). Catalysed by 3-hydroxyacyl-[acyl-carrier-protein] dehydratase: GBSCOH1_0589, GBSCOH1_0331.
* trans-2,3-Dehydroacyl-[acyl-carrier protein] <=> Acyl-[acyl-carrier protein]. Acyl-[acyl-carrier protein] + NAD+ <=> trans-2,3-Dehydroacyl-[acyl-carrier protein] + NADH + H+ (R01403, EC 1.3.1.9). Catalysed by enoyl-[acyl-carrier protein] reductase II: GBSCOH1_0326.
* Hexadecanoyl-[acp] + Malonyl-[acyl-carrier protein] => 3-Oxostearoyl-[acp]. Hexadecanoyl-[acp] + Malonyl-[acyl-carrier protein] <=> 3-Oxostearoyl-[acp] + Acyl-carrier protein + CO2 (R07762, EC 2.3.1.179). Catalysed by 3-oxoacyl-[acyl-carrier-protein] synthase II: GBSCOH1_0329.
* 3-Oxostearoyl-[acp] <=> (3R)-3-Hydroxyoctadecanoyl-[acyl-carrier protein]. 3-Oxostearoyl-[acp] + NADPH + H+ <=> (3R)-3-Hydroxyoctadecanoyl-[acyl-carrier protein] + NADP+ (R07763, EC 1.1.1.100). Catalysed by 3-oxoacyl-[acyl-carrier protein] reductase: GBSCOH1_0328, GBSCOH1_1400.
* (3R)-3-Hydroxyoctadecanoyl-[acyl-carrier protein] <=> (2E)-Octadecenoyl-[acp]. (3R)-3-Hydroxyoctadecanoyl-[acyl-carrier protein] <=> (2E)-Octadecenoyl-[acp] + H2O (R07764, EC 2.3.1.-, 4.2.1.-). Catalysed by 3-hydroxyacyl-[acyl-carrier-protein] dehydratase: GBSCOH1_0589, GBSCOH1_0331.
* (2E)-Octadecenoyl-[acp] <=> Octadecanoyl-[acyl-carrier protein]. (2E)-Octadecenoyl-[acp] + NADH + H+ <=> Octadecanoyl-[acyl-carrier protein] + NAD+ (R07765, EC 1.3.1.9). Catalysed by enoyl-[acyl-carrier protein] reductase II: GBSCOH1_0326.
* trans-Dec-2-enoyl-[acp] <=> cis-Dec-3-enoyl-[acp] (R07639, EC 5.3.3.14). Catalysed by trans-2-decenoyl-[acyl-carrier protein] isomerase: GBSCOH1_0322.
* Long-chain fatty acid => Long-chain acyl-CoA. ATP + Long-chain fatty acid + CoA <=> AMP + Diphosphate + Long-chain acyl-CoA (R00390, EC 6.2.1.3). Catalysed by long-chain-fatty-acid---CoA ligase: GBSCOH1_0451.

Other genes on the map:
* GBSCOH1_0022: acyl carrier protein [K02078]
* GBSCOH1_0588: acyl carrier protein AcpC [K02078]
* GBSCOH1_0325: acyl carrier protein-related protein [K02078]

Modules complete in this genome:
* beta-Oxidation, acyl-CoA synthesis (M00086)
* Fatty acid biosynthesis, initiation (M00082)
* Fatty acid biosynthesis, elongation (M00083)
